One subsystem of Lactobacillus reuteri strain I49 (Tjmoutinho/Lactobacillus), a genome-scale metabolic model of Limosilactobacillus reuteri: 4 reactions and 5 genes.
The model file names no subsystems; reactions are grouped by the subsystem or pathway that their identifiers have in BiGG, VMH, KEGG or MetaCyc, so a group may be only a fragment of its pathway.

reaction | equation | compartment | EC | gene rule | PMID
L-cysteinylglycine dipeptidase | H2O + Cys-Gly <-> Glycine + L-Cysteine | cytosol | 3.4.11.1, 3.4.11.2, 3.4.11.23 | 1598_._349_._peg_._1658 or 1598_._349_._peg_._1862 | -
L-Glutamate:L-cysteine gamma-ligase (ADP-forming) | ATP + L-Glutamate + L-Cysteine -> ADP + Phosphate + H+ + gamma-Glutamylcysteine | cytosol | 6.3.2.2 | 1598_._349_._peg_._1003 or 1598_._349_._peg_._1648 | -
glutathione gamma-glutamylaminopeptidase | L-Glutamate + Cys-Gly -> H2O + GSH | cytosol | 2.3.2.2, 3.4.19.13 | - | -
Thiosulfate:thiol sulfurtransferase | 2 GSH + H2S2O3 <-> H+ + Sulfite + Oxidized glutathione + H2S | cytosol | 2.8.1.3 | 1598_._349_._peg_._431 | -

Subsystem: Glutathione metabolism